Fatty acid elongation in an organism or community that the file does not name
Subsystem of unknown_taxon_SEED_model (freiburgermsu/CommScores), a genome-scale metabolic model of an organism or community that the file does not name. It holds 19 reactions and 13 genes.
The model file names no subsystems; reactions are grouped by the subsystem or pathway that their identifiers have in BiGG, VMH, KEGG or MetaCyc, so a group may be only a fragment of its pathway.

reaction | equation | compartment | EC | gene rule | PMID
(S)-3-Hydroxyhexadecanoyl-CoA:NAD+ oxidoreductase | NAD + (S)-3-Hydroxyhexadecanoyl-CoA <=> NADH + H+ + 3-Oxopalmitoyl-CoA | cytosol | 1.1.1.211, 1.1.1.35 | CF_S4_assembly.RAST.CDS.36 or CF_S4_assembly.RAST.CDS.4020 | -
myristoyl-CoA:acetylCoA C-myristoyltransferase | CoA + 3-Oxopalmitoyl-CoA => Acetyl-CoA + Myristoyl-CoA | cytosol | 2.3.1.155, 2.3.1.16 | CF_S4_assembly.RAST.CDS.35 or CF_S4_assembly.RAST.CDS.35_mRNA or CF_S4_assembly.RAST.CDS.4019 or CF_S4_assembly.RAST.CDS.4019_mRNA | -
butanoyl CoA acetyl CoA C butanoyltransferase | Acetyl-CoA + Butyryl-CoA <=> CoA + 3-Oxohexanoyl-CoA | cytosol | 2.3.1.16, 2.3.1.9 | (CF_S4_assembly.RAST.CDS.35 or CF_S4_assembly.RAST.CDS.35_mRNA or CF_S4_assembly.RAST.CDS.4019 or CF_S4_assembly.RAST.CDS.4019_mRNA) or (CF_S4_assembly.RAST.CDS.2731 or CF_S4_assembly.RAST.CDS.2731_mRNA or CF_S4_assembly.RAST.CDS.3234 or CF_S4_assembly.RAST.CDS.3234_mRNA or CF_S4_assembly.RAST.CDS.826) | -
(S)-Hydroxyhexanoyl-CoA:NAD+ oxidoreductase | NAD + (S)-Hydroxyhexanoyl-CoA <=> NADH + H+ + 3-Oxohexanoyl-CoA | cytosol | 1.1.1.211, 1.1.1.35 | CF_S4_assembly.RAST.CDS.36 or CF_S4_assembly.RAST.CDS.4020 | -
(S)-Hydroxydecanoyl-CoA hydro-lyase | (S)-Hydroxydecanoyl-CoA <=> H2O + (2E)-Decenoyl-CoA | cytosol | 4.2.1.17, 4.2.1.74 | CF_S4_assembly.RAST.CDS.36 or CF_S4_assembly.RAST.CDS.4020 | -
(S)-3-Hydroxydodecanoyl-CoA hydro-lyase | (S)-3-Hydroxydodecanoyl-CoA <=> H2O + (2E)-Dodecenoyl-CoA | cytosol | 4.2.1.17, 4.2.1.74 | CF_S4_assembly.RAST.CDS.36 or CF_S4_assembly.RAST.CDS.4020 | -
(S)-3-Hydroxytetradecanoyl-CoA:NAD+ oxidoreductase | NAD + (S)-3-Hydroxytetradecanoyl-CoA <=> NADH + H+ + 3-Oxotetradecanoyl-CoA | cytosol | 1.1.1.211, 1.1.1.35 | CF_S4_assembly.RAST.CDS.36 or CF_S4_assembly.RAST.CDS.4020 | -
Lauroyl-CoA:acetyl-CoA C-acyltransferase | CoA + 3-Oxotetradecanoyl-CoA => Acetyl-CoA + Lauroyl-CoA | cytosol | 2.3.1.16 | CF_S4_assembly.RAST.CDS.35 or CF_S4_assembly.RAST.CDS.35_mRNA or CF_S4_assembly.RAST.CDS.4019 or CF_S4_assembly.RAST.CDS.4019_mRNA | -
(S)-3-Hydroxyhexadecanoyl-CoA hydro-lyase | (S)-3-Hydroxyhexadecanoyl-CoA <=> H2O + (2E)-Hexadecenoyl-CoA | cytosol | 4.2.1.17, 4.2.1.74 | CF_S4_assembly.RAST.CDS.36 or CF_S4_assembly.RAST.CDS.4020 | -
(S)-Hydroxydecanoyl-CoA:NAD+ oxidoreductase | NAD + (S)-Hydroxydecanoyl-CoA <=> NADH + H+ + 3-Oxodecanoyl-CoA | cytosol | 1.1.1.211, 1.1.1.35 | CF_S4_assembly.RAST.CDS.36 or CF_S4_assembly.RAST.CDS.4020 | -
Octanoyl-CoA:acetyl-CoA C-acyltransferase | CoA + 3-Oxodecanoyl-CoA => Acetyl-CoA + Octanoyl-CoA | cytosol | 2.3.1.16 | CF_S4_assembly.RAST.CDS.35 or CF_S4_assembly.RAST.CDS.35_mRNA or CF_S4_assembly.RAST.CDS.4019 or CF_S4_assembly.RAST.CDS.4019_mRNA | -
(S)-Hydroxyoctanoyl-CoA hydro-lyase | (S)-Hydroxyoctanoyl-CoA <=> H2O + (2E)-Octenoyl-CoA | cytosol | 4.2.1.17, 4.2.1.74 | CF_S4_assembly.RAST.CDS.36 or CF_S4_assembly.RAST.CDS.4020 | -
Palmitoyl-CoA hydrolase | H2O + Palmitoyl-CoA => CoA + H+ + Palmitate | cytosol | 3.1.2.2, 3.1.2.22 | CF_S4_assembly.RAST.CDS.1156 or CF_S4_assembly.RAST.CDS.1156_mRNA | -
(S)-3-Hydroxydodecanoyl-CoA:NAD+ oxidoreductase | NAD + (S)-3-Hydroxydodecanoyl-CoA <=> NADH + H+ + 3-Oxododecanoyl-CoA | cytosol | 1.1.1.211, 1.1.1.35 | CF_S4_assembly.RAST.CDS.36 or CF_S4_assembly.RAST.CDS.4020 | -
Decanoyl-CoA:acetyl-CoA C-acyltransferase | CoA + 3-Oxododecanoyl-CoA => Acetyl-CoA + Decanoyl-CoA | cytosol | 2.3.1.16 | CF_S4_assembly.RAST.CDS.35 or CF_S4_assembly.RAST.CDS.35_mRNA or CF_S4_assembly.RAST.CDS.4019 or CF_S4_assembly.RAST.CDS.4019_mRNA | -
(S)-3-Hydroxytetradecanoyl-CoA hydro-lyase | (S)-3-Hydroxytetradecanoyl-CoA <=> H2O + (2E)-Tetradecenoyl-CoA | cytosol | 4.2.1.17, 4.2.1.74 | CF_S4_assembly.RAST.CDS.36 or CF_S4_assembly.RAST.CDS.4020 | -
(S)-Hydroxyhexanoyl-CoA hydro-lyase | (S)-Hydroxyhexanoyl-CoA <=> H2O + (2E)-Hexenoyl-CoA | cytosol | 4.2.1.-, 4.2.1.17, 4.2.1.74 | CF_S4_assembly.RAST.CDS.36 or CF_S4_assembly.RAST.CDS.4020 | -
(S)-Hydroxyoctanoyl-CoA:NAD+ oxidoreductase | NAD + (S)-Hydroxyoctanoyl-CoA <=> NADH + H+ + 3-Oxooctanoyl-CoA | cytosol | 1.1.1.211, 1.1.1.35 | CF_S4_assembly.RAST.CDS.36 or CF_S4_assembly.RAST.CDS.4020 | -
Hexanoyl-CoA:acetyl-CoA C-acyltransferase | CoA + 3-Oxooctanoyl-CoA => Acetyl-CoA + Hexanoyl-CoA | cytosol | 2.3.1.16 | CF_S4_assembly.RAST.CDS.35 or CF_S4_assembly.RAST.CDS.35_mRNA or CF_S4_assembly.RAST.CDS.4019 or CF_S4_assembly.RAST.CDS.4019_mRNA | -

Genes: CF_S4_assembly.RAST.CDS.36, CF_S4_assembly.RAST.CDS.4020, CF_S4_assembly.RAST.CDS.35, CF_S4_assembly.RAST.CDS.35_mRNA, CF_S4_assembly.RAST.CDS.4019, CF_S4_assembly.RAST.CDS.4019_mRNA, CF_S4_assembly.RAST.CDS.1156, CF_S4_assembly.RAST.CDS.1156_mRNA, CF_S4_assembly.RAST.CDS.2731, CF_S4_assembly.RAST.CDS.2731_mRNA, CF_S4_assembly.RAST.CDS.3234, CF_S4_assembly.RAST.CDS.3234_mRNA, CF_S4_assembly.RAST.CDS.826